One subsystem of ModelinRefCondition_sl2a6o_c (bgoli/cbmpy-dev), a genome-scale metabolic model of an organism or community that the file does not name: 10 reactions.
The model file names no subsystems; reactions are grouped by the subsystem or pathway that their identifiers have in BiGG, VMH, KEGG or MetaCyc, so a group may be only a fragment of its pathway.

1. Imidazole acetaldeyde dehydrogenase, EC 1.2.1.3
   NAD+ + H2O + Imidazole-4-acetaldehyde → 2 H+ + NADH + Imidazole-4-acetate  (cytosol)

2. phosphoribosylpyrophosphate synthetase, EC 2.7.6.1
   ATP + alpha-D-Ribose 5-phosphate ⇌ H+ + AMP + 5-Phospho-alpha-D-ribose 1-diphosphate  (cytosol)

3. ATP phosphoribosyltransferase, EC 2.4.2.17
   ATP + 5-Phospho-alpha-D-ribose 1-diphosphate → Diphosphate + 1-(5-Phosphoribosyl)-ATP  (cytosol)

4. phosphoribosyl-ATP pyrophosphatase, EC 3.6.1.31
   H2O + 1-(5-Phosphoribosyl)-ATP → H+ + Diphosphate + 1-(5-Phosphoribosyl)-AMP  (cytosol)

5. phosphoribosyl-AMP cyclohydrolase, EC 3.5.4.19
   H2O + 1-(5-Phosphoribosyl)-AMP → 1-(5-Phosphoribosyl)-5-[(5-phosphoribosylamino)methylideneamino]imidazole-4-carboxamide  (cytosol)

6. Imidazole-glycerol-3-phosphate synthase, EC 2.4.2.-, 4.1.3.-, 4.3.2.
   L-Glutamine + 5-[(5-phospho-1-deoxyribulos-1-ylamino)methylideneamino]-1-(5-phosphoribosyl)imidazole-4-carboxamide → H+ + L-Glutamate + 5-Amino-1-(5-Phospho-D-ribosyl)imidazole-4-carboxamide + D-erythro-1-(Imidazol-4-yl)glycerol 3-phosphate  (cytosol)

7. imidazoleglycerol-phosphate dehydratase, EC 4.2.1.19
   D-erythro-1-(Imidazol-4-yl)glycerol 3-phosphate → H2O + 3-(Imidazol-4-yl)-2-oxopropyl phosphate  (cytosol)

8. histidinol-phosphate transaminase, EC 2.6.1.9
   L-Glutamate + 3-(Imidazol-4-yl)-2-oxopropyl phosphate → 2-Oxoglutarate + L-Histidinol phosphate  (cytosol)

9. histidinol-phosphatase, EC 3.1.3.15
   H2O + L-Histidinol phosphate → Phosphate + L-Histidinol  (cytosol)

10. histidinol dehydrogenase, EC 1.1.1.23
   2 NAD+ + H2O + L-Histidinol → 3 H+ + 2 NADH + L-Histidine  (cytosol)

Subsystem: Histidine metabolism